Pathway: Aminoacyl-tRNA biosynthesis - Xanthomonas citri pv. citri MN12
KEGG pathway xcm00970
Organism: Xanthomonas citri pv. citri MN12 (Prokaryotes > Bacteria > other Gammaproteobacteria > Xanthomonas)
The steps and any description are KEGG's general ones. This genome's genes are matched to them by orthology.
Class: Genetic Information Processing > Translation

## Reactions
  L-Tyrosine => L-Tyrosyl-tRNA(Tyr). ATP + L-Tyrosine + tRNA(Tyr) <=> AMP + Diphosphate + L-Tyrosyl-tRNA(Tyr) (R02918, EC 6.1.1.1). Catalysed by tyrosyl-tRNA synthetase: J164_04049.
  L-Alanine => L-Alanyl-tRNA. ATP + L-Alanine + tRNA(Ala) <=> AMP + Diphosphate + L-Alanyl-tRNA (R03038, EC 6.1.1.7). Catalysed by alanyl-tRNA synthetase: J164_01885.
  L-Arginine => L-Arginyl-tRNA(Arg). ATP + L-Arginine + tRNA(Arg) <=> AMP + Diphosphate + L-Arginyl-tRNA(Arg) (R03646, EC 6.1.1.19). Catalysed by arginyl-tRNA synthetase: J164_04068.
  L-Asparagine => L-Asparaginyl-tRNA(Asn). ATP + L-Asparagine + tRNA(Asn) <=> AMP + Diphosphate + L-Asparaginyl-tRNA(Asn) (R03648, EC 6.1.1.22). Catalysed by asparaginyl-tRNA synthetase: J164_01768.
  L-Asparaginyl-tRNA(Asn) => L-Aspartyl-tRNA(Asn). L-Asparaginyl-tRNA(Asn) + L-Glutamate + Orthophosphate + ADP <=> L-Aspartyl-tRNA(Asn) + L-Glutamine + ATP + H2O (R04212, EC 6.3.5.6). Catalysed by aspartyl-tRNA(Asn)/glutamyl-tRNA(Gln) amidotransferase subunit A: J164_00421.
  L-Cysteine => L-Cysteinyl-tRNA(Cys). ATP + L-Cysteine + tRNA(Cys) <=> AMP + Diphosphate + L-Cysteinyl-tRNA(Cys) (R03650, EC 6.1.1.16). Catalysed by cysteinyl-tRNA synthetase: J164_02513.
  L-Glutamine => Glutaminyl-tRNA. ATP + L-Glutamine + tRNA(Gln) <=> AMP + Diphosphate + Glutaminyl-tRNA (R03652, EC 6.1.1.18). Catalysed by glutaminyl-tRNA synthetase: J164_01016.
  Glutaminyl-tRNA => L-Glutamyl-tRNA(Gln). Glutaminyl-tRNA + L-Glutamate + Orthophosphate + ADP <=> L-Glutamyl-tRNA(Gln) + L-Glutamine + ATP + H2O (R03905, EC 6.3.5.7). Catalysed by aspartyl-tRNA(Asn)/glutamyl-tRNA(Gln) amidotransferase subunit A: J164_00421.
  Glycine => Glycyl-tRNA(Gly). ATP + Glycine + tRNA(Gly) <=> AMP + Diphosphate + Glycyl-tRNA(Gly) (R03654, EC 6.1.1.14). Catalysed by glycyl-tRNA synthetase alpha chain: J164_04344; glycyl-tRNA synthetase beta chain: J164_04343.
  L-Histidine => L-Histidyl-tRNA(His). ATP + L-Histidine + tRNA(His) <=> AMP + Diphosphate + L-Histidyl-tRNA(His) (R03655, EC 6.1.1.21). Catalysed by histidyl-tRNA synthetase: J164_01970.
  L-Isoleucine => L-Isoleucyl-tRNA(Ile). ATP + L-Isoleucine + tRNA(Ile) <=> AMP + Diphosphate + L-Isoleucyl-tRNA(Ile) (R03656, EC 6.1.1.5). Catalysed by isoleucyl-tRNA synthetase: J164_01392.
  L-Leucine => L-Leucyl-tRNA. ATP + L-Leucine + tRNA(Leu) <=> AMP + Diphosphate + L-Leucyl-tRNA (R03657, EC 6.1.1.4). Catalysed by leucyl-tRNA synthetase: J164_02946.
  L-Lysine => L-Lysyl-tRNA. ATP + L-Lysine + tRNA(Lys) <=> AMP + Diphosphate + L-Lysyl-tRNA (R03658, EC 6.1.1.6). Catalysed by lysyl-tRNA synthetase, class II: J164_02020.
  L-Methionine => L-Methionyl-tRNA. ATP + L-Methionine + tRNA(Met) <=> AMP + Diphosphate + L-Methionyl-tRNA (R03659, EC 6.1.1.10). Catalysed by methionyl-tRNA synthetase: J164_01528.
  L-Methionyl-tRNA + 10-Formyltetrahydrofolate <=> Tetrahydrofolate + N-Formylmethionyl-tRNA (R03940, EC 2.1.2.9). Catalysed by methionyl-tRNA formyltransferase: J164_03951.
  L-Phenylalanine => L-Phenylalanyl-tRNA(Phe). ATP + L-Phenylalanine + tRNA(Phe) <=> AMP + Diphosphate + L-Phenylalanyl-tRNA(Phe) (R03660, EC 6.1.1.20). Catalysed by phenylalanyl-tRNA synthetase alpha chain: J164_02757; phenylalanyl-tRNA synthetase beta chain: J164_02756.
  L-Proline => L-Prolyl-tRNA(Pro). ATP + L-Proline + tRNA(Pro) <=> AMP + Diphosphate + L-Prolyl-tRNA(Pro) (R03661, EC 6.1.1.15). Catalysed by prolyl-tRNA synthetase: J164_03725.
  L-Serine => L-Seryl-tRNA(Ser). ATP + L-Serine + tRNA(Ser) <=> AMP + Diphosphate + L-Seryl-tRNA(Ser) (R03662, EC 6.1.1.11). Catalysed by seryl-tRNA synthetase: J164_01802.
  L-Threonine => L-Threonyl-tRNA(Thr). ATP + L-Threonine + tRNA(Thr) <=> AMP + Diphosphate + L-Threonyl-tRNA(Thr) (R03663, EC 6.1.1.3). Catalysed by threonyl-tRNA synthetase: J164_02762.
  L-Tryptophan => L-Tryptophanyl-tRNA(Trp). ATP + L-Tryptophan + tRNA(Trp) <=> AMP + Diphosphate + L-Tryptophanyl-tRNA(Trp) (R03664, EC 6.1.1.2). Catalysed by tryptophanyl-tRNA synthetase: J164_04134.
  L-Valine => L-Valyl-tRNA(Val). ATP + L-Valine + tRNA(Val) <=> AMP + Diphosphate + L-Valyl-tRNA(Val) (R03665, EC 6.1.1.9). Catalysed by valyl-tRNA synthetase: J164_03717.
  L-Aspartate => L-Aspartyl-tRNA(Asp). tRNA(Asp) + L-Aspartate + ATP <=> L-Aspartyl-tRNA(Asp) + Diphosphate + AMP (R05577, EC 6.1.1.12). Catalysed by aspartyl-tRNA synthetase: J164_03311.
  L-Glutamate => L-Glutamyl-tRNA(Glu). tRNA(Glu) + L-Glutamate + ATP <=> L-Glutamyl-tRNA(Glu) + Diphosphate + AMP (R05578, EC 6.1.1.17). Catalysed by glutamyl-tRNA synthetase: J164_03013.
  L-Serine => L-Seryl-tRNA(Sec). ATP + L-Serine + tRNA(Sec) <=> AMP + Diphosphate + L-Seryl-tRNA(Sec) (R08218, EC 6.1.1.11). Catalysed by seryl-tRNA synthetase: J164_01802.

## Other genes on the map
  J164_02206: tRNA-Ala [K14218]
  J164_02208: tRNA-Ala [K14218]
  J164_02576: tRNA-Ala [K14218]
  J164_04047: tRNA-Ala [K14218]
  J164_04093: tRNA-Ala [K14218]
  J164_04422: tRNA-Ala [K14218]
  J164_00510: tRNA-Arg [K14219]
  J164_01172: tRNA-Arg [K14219]
  J164_01892: tRNA-Arg [K14219]
  J164_01893: tRNA-Arg [K14219]
  J164_01953: tRNA-Arg [K14219]
  J164_02794: tRNA-Asn [K14220]
  J164_01212: tRNA-Asp [K14221]
  J164_01213: tRNA-Asp [K14221]
  J164_02243: tRNA-Cys [K14222]
  J164_00608: tRNA-Gln [K14223]
  J164_01071: tRNA-Gln [K14223]
  J164_01927: tRNA-Glu [K14224]
  J164_02205: tRNA-Glu [K14224]
  J164_02207: tRNA-Glu [K14224]
  J164_01077: tRNA-Gly [K14225]
  J164_02242: tRNA-Gly [K14225]
  J164_02244: tRNA-Gly [K14225]
  J164_03458: tRNA-Gly [K14225]
  J164_01173: tRNA-His [K14226]
  J164_04046: tRNA-Ile [K14227]
  J164_04421: tRNA-Ile [K14227]
  J164_01205: tRNA-Leu [K14228]
  J164_01590: tRNA-Leu [K14228]
  J164_01713: tRNA-Leu [K14228]
  J164_02203: tRNA-Leu [K14228]
  J164_02252: tRNA-Leu [K14228]
  J164_02868: tRNA-Leu [K14228]
  J164_01202: tRNA-Lys [K14229]
  J164_03294: tRNA-Lys [K14229]
  J164_00609: tRNA-Met [K14230]
  J164_02853: tRNA-Met [K14230]
  J164_03937: tRNA-Met [K14230]
  J164_02727: tRNA-Phe [K14231]
  J164_01171: tRNA-Pro [K14232]
  J164_02498: tRNA-Pro [K14232]
  J164_02753: tRNA-Pro [K14232]
  J164_01222: tRNA-Ser [K14233]
  J164_01239: tRNA-Ser [K14233]
  J164_01805: tRNA-Ser [K14233]
  J164_01887: tRNA-Ser [K14233]
  J164_01078: tRNA-Thr [K14234]
  J164_01395: tRNA-Thr [K14234]
  J164_04144: tRNA-Thr [K14234]
  J164_01080: tRNA-Trp [K14235]
  J164_01076: tRNA-Tyr [K14236]
  J164_01211: tRNA-Val [K14237]
  J164_01264: tRNA-Val [K14237]
  J164_02792: tRNA-Val [K14237]
